# Biosynthesis of various other secondary metabolites - Actinoplanes sp. L3-i22
KEGG pathway actl00997
Organism: Actinoplanes sp. L3-i22 (Prokaryotes > Bacteria > Actinomycetota > Actinoplanes)
Genes are placed on KEGG's reference pathway by orthology. The organism may not use every step.
Only part of this genome's gene assignments is listed here.
Class: Metabolism > Biosynthesis of other secondary metabolites

[Reactions]
  Dimethylallyl diphosphate + Isopentenyl diphosphate <=> Diphosphate + Geranyl diphosphate (R01658, EC 2.5.1.1). Catalysed by geranylgeranyl diphosphate synthase, type I: L3i22_001460, L3i22_016530.
  Geranyl diphosphate + Isopentenyl diphosphate <=> Diphosphate + trans,trans-Farnesyl diphosphate (R02003, EC 2.5.1.10). Catalysed by geranylgeranyl diphosphate synthase, type I: L3i22_001460, L3i22_016530.
  trans,trans-Farnesyl diphosphate + Isopentenyl diphosphate <=> Diphosphate + Geranylgeranyl diphosphate (R02061, EC 2.5.1.29). Catalysed by geranylgeranyl diphosphate synthase, type I: L3i22_001460, L3i22_016530.
